One subsystem of AGORA2 Clostridium bifermentans ATCC 19299, a genome-scale metabolic model of Clostridium bifermentans ATCC 19299, version 2.01: 10 reactions and 15 genes.

- cellobiose + H2O => 2 D-glucose in the cytosol. 1,4-beta-D-Glucan glucohydrolase (EC 3.2.1.21), encoded by g.208271.CDS.1644 or g.208271.CDS.2383 or g.208271.CDS.1270. MetaNetX MNXR6106.
- H2O + alpha-Methyl-D-glucoside <=> D-glucose + methanol in the cytosol. beta-glucosidase (methyl-alpha-D-glucoside) (EC 3.2.1.21), encoded by g.208271.CDS.2383 or g.208271.CDS.1270 or g.208271.CDS.1644. MetaNetX MNXR94312.
- H2O + beta-Methylglucoside <=> D-glucose + methanol in the cytosol. beta-glucosidase (EC 3.2.1.21), encoded by g.208271.CDS.2383 or g.208271.CDS.1270 or g.208271.CDS.1644. MetaNetX MNXR94313.
- ADP alpha-D-glucoside(2-) => ADP + Glycogen + H+ in the cytosol. glycogen synthase (ADPGlc) (EC 2.4.1.21), encoded by g.208271.CDS.795. MetaNetX MNXR80378.
- Glycogen + phosphate => D-Glucose 1-phosphate in the cytosol. glycogen phosphorylase, encoded by g.208271.CDS.614. MetaNetX MNXR93939.
- 3-Phospho-D-glyceroyl phosphate + D-Glucose 1-phosphate <=> 3-Phospho-D-glycerate + Alpha-D-Glucose 1,6-bisphosphate in the cytosol. 3 phospho D glyceroyl phosphate alpha D glucose 1 phosphate 6 phosphotransferase, encoded by g.208271.CDS.2038. MetaNetX MNXR33785.
- H2O + Maltose 6-phosphate => D-Glucose 6-phosphate + D-glucose in the cytosol. maltose-6-phosphate hydrolase (EC 3.2.1.122), no gene assigned. MetaNetX MNXR93691.
- Trehalose <=> Maltose in the cytosol. maltose trehalose isomerase (EC 5.4.99.16), encoded by g.208271.CDS.1696. MetaNetX MNXR3648.
- H2O + Maltose => 2 D-glucose in the cytosol. Alpha-Glucosidase (EC 3.2.1.20), encoded by (g.208271.CDS.1483 or g.208271.CDS.438) or (g.208271.CDS.1558 or g.208271.CDS.1957 or g.208271.CDS.1192). KEGG R00028; MetaNetX MNXR101350.
- Acetyl-CoA + Maltose <=> Acetyl-maltose + CoA in the cytosol. maltose O-acetyltransferase (EC 2.3.1.79), encoded by g.208271.CDS.799 or g.208271.CDS.1781 or g.208271.CDS.1631. MetaNetX MNXR3392.

Genes: g.208271.CDS.1644, g.208271.CDS.2383, g.208271.CDS.1270, g.208271.CDS.2038, g.208271.CDS.614, g.208271.CDS.795, g.208271.CDS.1483, g.208271.CDS.438, g.208271.CDS.1558, g.208271.CDS.1957, g.208271.CDS.1192, g.208271.CDS.799, g.208271.CDS.1781, g.208271.CDS.1631, g.208271.CDS.1696

Subsystem: Starch and sucrose metabolism